# Biosynthesis of secondary metabolites - Mycolicibacterium sarraceniae (part 1 of 3)
KEGG pathway msar01110
Organism: Mycolicibacterium sarraceniae (Prokaryotes > Bacteria > Actinomycetota > Mycolicibacterium)
Projected from a reference pathway through KEGG orthologs, so not all of it need apply to this organism.
Class: Pathway map

Valine/isoleucine biosynthesis, pyruvate => valine / 2-oxobutanoate => isoleucine (module M00019, complete in this genome)
1. Pyruvate <=> (S)-2-Acetolactate. (S)-2-Acetolactate + CO2 <=> 2 Pyruvate (R00226, EC 2.2.1.6). Catalysed by acetolactate synthase I/II/III large subunit: MSAR_00110, MSAR_02700, ilvX (MSAR_10320), MSAR_38480, ilvB (MSAR_48790); acetolactate synthase I/III small subunit: MSAR_00080, ilvH (MSAR_48780).
2. (S)-2-Acetolactate <=> 3-Hydroxy-3-methyl-2-oxobutanoic acid (R05071, EC 1.1.1.86). Catalysed by ketol-acid reductoisomerase: MSAR_00060, ilvC (MSAR_48770).
3. 3-Hydroxy-3-methyl-2-oxobutanoic acid <=> (R)-2,3-Dihydroxy-3-methylbutanoate. (R)-2,3-Dihydroxy-3-methylbutanoate + NADP+ <=> 3-Hydroxy-3-methyl-2-oxobutanoic acid + NADPH + H+ (R04440, EC 1.1.1.86). Catalysed by ketol-acid reductoisomerase: MSAR_00060, ilvC.
* Alternative to steps 2-3: (S)-2-Acetolactate => (R)-2,3-Dihydroxy-3-methylbutanoate. (R)-2,3-Dihydroxy-3-methylbutanoate + NADP+ <=> (S)-2-Acetolactate + NADPH + H+ (R04439, EC 1.1.1.86). Catalysed by ketol-acid reductoisomerase: MSAR_00060, ilvC.
4. (R)-2,3-Dihydroxy-3-methylbutanoate <=> 3-Methyl-2-oxobutanoic acid. (R)-2,3-Dihydroxy-3-methylbutanoate <=> 3-Methyl-2-oxobutanoic acid + H2O (R04441, EC 4.2.1.9). Catalysed by dihydroxy-acid dehydratase: ilvD_1 (MSAR_18180), ilvD_2 (MSAR_40940).
5. 3-Methyl-2-oxobutanoic acid <=> L-Valine. L-Valine + 2-Oxoglutarate <=> 3-Methyl-2-oxobutanoic acid + L-Glutamate (R01214, EC 2.6.1.42). Catalysed by branched-chain amino acid aminotransferase: ilvE (MSAR_35730), MSAR_48110.
6. New starting compound: 2-Oxobutanoate <=> (S)-2-Aceto-2-hydroxybutanoate. Pyruvate + 2-Oxobutanoate <=> (S)-2-Aceto-2-hydroxybutanoate + CO2 (R08648, EC 2.2.1.6). Catalysed by acetolactate synthase I/II/III large subunit: MSAR_00110, MSAR_02700, ilvX, MSAR_38480, ilvB; acetolactate synthase I/III small subunit: MSAR_00080, ilvH.
7. (S)-2-Aceto-2-hydroxybutanoate <=> (R)-3-Hydroxy-3-methyl-2-oxopentanoate (R05069, EC 1.1.1.86). Catalysed by ketol-acid reductoisomerase: MSAR_00060, ilvC.
8. (R)-3-Hydroxy-3-methyl-2-oxopentanoate <=> (R)-2,3-Dihydroxy-3-methylpentanoate. (R)-2,3-Dihydroxy-3-methylpentanoate + NADP+ <=> (R)-3-Hydroxy-3-methyl-2-oxopentanoate + NADPH + H+ (R05068, EC 1.1.1.86). Catalysed by ketol-acid reductoisomerase: MSAR_00060, ilvC.
9. (R)-2,3-Dihydroxy-3-methylpentanoate <=> (S)-3-Methyl-2-oxopentanoic acid. (R)-2,3-Dihydroxy-3-methylpentanoate <=> (S)-3-Methyl-2-oxopentanoic acid + H2O (R05070, EC 4.2.1.9). Catalysed by dihydroxy-acid dehydratase: ilvD_1, ilvD_2.
10. (S)-3-Methyl-2-oxopentanoic acid <=> L-Isoleucine. L-Isoleucine + 2-Oxoglutarate <=> (S)-3-Methyl-2-oxopentanoic acid + L-Glutamate (R02199, EC 2.6.1.42). Catalysed by branched-chain amino acid aminotransferase: ilvE, MSAR_48110.

Histidine biosynthesis, PRPP => histidine (module M00026, complete in this genome)
1. 5-Phospho-alpha-D-ribose 1-diphosphate <=> 1-(5-Phospho-D-ribosyl)-ATP. 1-(5-Phospho-D-ribosyl)-ATP + Diphosphate <=> ATP + 5-Phospho-alpha-D-ribose 1-diphosphate (R01071, EC 2.4.2.17). Catalysed by ATP phosphoribosyltransferase: hisG (MSAR_42500).
2. 1-(5-Phospho-D-ribosyl)-ATP <=> Phosphoribosyl-AMP. 1-(5-Phospho-D-ribosyl)-ATP + H2O <=> Phosphoribosyl-AMP + Diphosphate (R04035, EC 3.6.1.31). Catalysed by phosphoribosyl-ATP pyrophosphohydrolase: hisE (MSAR_42510).
3. Phosphoribosyl-AMP <=> 5-(5-Phospho-D-ribosylaminoformimino)-1-(5-phosphoribosyl)-imidazole-4-carboxamide. Phosphoribosyl-AMP + H2O <=> 5-(5-Phospho-D-ribosylaminoformimino)-1-(5-phosphoribosyl)-imidazole-4-carboxamide (R04037, EC 3.5.4.19). Catalysed by phosphoribosyl-AMP cyclohydrolase: hisI (MSAR_43340).
4. 5-(5-Phospho-D-ribosylaminoformimino)-1-(5-phosphoribosyl)-imidazole-4-carboxamide <=> N-(5'-Phospho-D-1'-ribulosylformimino)-5-amino-1-(5''-phospho-D-ribosyl)-4-imidazolecarboxamide (R04640, EC 5.3.1.16). Catalysed by phosphoribosyl isomerase A: priA_1 (MSAR_43370).
5. N-(5'-Phospho-D-1'-ribulosylformimino)-5-amino-1-(5''-phospho-D-ribosyl)-4-imidazolecarboxamide <=> D-erythro-1-(Imidazol-4-yl)glycerol 3-phosphate. N-(5'-Phospho-D-1'-ribulosylformimino)-5-amino-1-(5''-phospho-D-ribosyl)-4-imidazolecarboxamide + L-Glutamine <=> D-erythro-1-(Imidazol-4-yl)glycerol 3-phosphate + 1-(5'-Phosphoribosyl)-5-amino-4-imidazolecarboxamide + L-Glutamate (R04558, EC 4.3.2.10). Catalysed by imidazole glycerol-phosphate synthase subunit HisF: hisF (MSAR_43350); imidazole glycerol-phosphate synthase subunit HisH: hisH (MSAR_43380).
6. D-erythro-1-(Imidazol-4-yl)glycerol 3-phosphate <=> 3-(Imidazol-4-yl)-2-oxopropyl phosphate. D-erythro-1-(Imidazol-4-yl)glycerol 3-phosphate <=> 3-(Imidazol-4-yl)-2-oxopropyl phosphate + H2O (R03457, EC 4.2.1.19). Catalysed by imidazoleglycerol-phosphate dehydratase: hisB (MSAR_43390).
7. 3-(Imidazol-4-yl)-2-oxopropyl phosphate <=> L-Histidinol phosphate. L-Histidinol phosphate + 2-Oxoglutarate <=> 3-(Imidazol-4-yl)-2-oxopropyl phosphate + L-Glutamate (R03243, EC 2.6.1.9). Catalysed by histidinol-phosphate aminotransferase: pat (MSAR_13270), hisC (MSAR_43400).
8. L-Histidinol phosphate <=> L-Histidinol. L-Histidinol phosphate + H2O <=> L-Histidinol + Orthophosphate (R03013, EC 3.1.3.15). Catalysed by histidinol-phosphatase: MSAR_02220.
9. L-Histidinol <=> L-Histidinal. L-Histidinol + NAD+ <=> L-Histidinal + NADH + H+ (R03012, EC 1.1.1.23). Catalysed by histidinol dehydrogenase: hisD (MSAR_43410).
10. L-Histidinal <=> L-Histidine. L-Histidinal + H2O + NAD+ <=> L-Histidine + NADH + H+ (R01163, EC 1.1.1.23). Catalysed by histidinol dehydrogenase: hisD.

C5 isoprenoid biosynthesis, non-mevalonate pathway (module M00096, complete in this genome)
1. D-Glyceraldehyde 3-phosphate + Pyruvate <=> 1-Deoxy-D-xylulose 5-phosphate. Pyruvate + D-Glyceraldehyde 3-phosphate <=> 1-Deoxy-D-xylulose 5-phosphate + CO2 (R05636, EC 2.2.1.7). Catalysed by 1-deoxy-D-xylulose-5-phosphate synthase: dxs (MSAR_33820).
2. 1-Deoxy-D-xylulose 5-phosphate <=> 2-C-Methyl-D-erythritol 4-phosphate. 2-C-Methyl-D-erythritol 4-phosphate + NADP+ <=> 1-Deoxy-D-xylulose 5-phosphate + NADPH + H+ (R05688, EC 1.1.1.267). Catalysed by 1-deoxy-D-xylulose-5-phosphate reductoisomerase: dxr (MSAR_31840).
3. 2-C-Methyl-D-erythritol 4-phosphate <=> 4-(Cytidine 5'-diphospho)-2-C-methyl-D-erythritol. 2-C-Methyl-D-erythritol 4-phosphate + CTP <=> 4-(Cytidine 5'-diphospho)-2-C-methyl-D-erythritol + Diphosphate (R05633, EC 2.7.7.60). Catalysed by 2-C-methyl-D-erythritol 4-phosphate cytidylyltransferase: ispD (MSAR_11140).
4. 4-(Cytidine 5'-diphospho)-2-C-methyl-D-erythritol <=> 2-Phospho-4-(cytidine 5'-diphospho)-2-C-methyl-D-erythritol. 4-(Cytidine 5'-diphospho)-2-C-methyl-D-erythritol + ATP <=> 2-Phospho-4-(cytidine 5'-diphospho)-2-C-methyl-D-erythritol + ADP (R05634, EC 2.7.1.148). Catalysed by 4-diphosphocytidyl-2-C-methyl-D-erythritol kinase: ispE (MSAR_06860).
5. 2-Phospho-4-(cytidine 5'-diphospho)-2-C-methyl-D-erythritol <=> 2-C-Methyl-D-erythritol 2,4-cyclodiphosphate. 2-Phospho-4-(cytidine 5'-diphospho)-2-C-methyl-D-erythritol <=> 2-C-Methyl-D-erythritol 2,4-cyclodiphosphate + CMP (R05637, EC 4.6.1.12). Catalysed by 2-C-methyl-D-erythritol 2,4-cyclodiphosphate synthase: ispF (MSAR_11130).
6. 2-C-Methyl-D-erythritol 2,4-cyclodiphosphate <=> 1-Hydroxy-2-methyl-2-butenyl 4-diphosphate. 2-C-Methyl-D-erythritol 2,4-cyclodiphosphate + 2 Reduced ferredoxin <=> 1-Hydroxy-2-methyl-2-butenyl 4-diphosphate + H2O + 2 Oxidized ferredoxin (R08689, EC 1.17.7.1). Catalysed by (E)-4-hydroxy-3-methylbut-2-enyl-diphosphate synthase: ispG (MSAR_31860). Alternatively: 1-Hydroxy-2-methyl-2-butenyl 4-diphosphate + H2O + Oxidized flavodoxin <=> 2-C-Methyl-D-erythritol 2,4-cyclodiphosphate + Reduced flavodoxin (R10859, EC 1.17.7.3). Catalysed by (E)-4-hydroxy-3-methylbut-2-enyl-diphosphate synthase: ispG.
7. 1-Hydroxy-2-methyl-2-butenyl 4-diphosphate <=> Isopentenyl diphosphate. 1-Hydroxy-2-methyl-2-butenyl 4-diphosphate + 2 Reduced ferredoxin + 2 H+ <=> Isopentenyl diphosphate + 2 Oxidized ferredoxin + H2O (R05884, EC 1.17.7.4). Catalysed by 4-hydroxy-3-methylbut-2-en-1-yl diphosphate reductase: ispH (MSAR_27050).
8. Isopentenyl diphosphate <=> Dimethylallyl diphosphate (R01123, EC 5.3.3.2). Catalysed by isopentenyl-diphosphate Delta-isomerase: fni (MSAR_05760).

Siroheme biosynthesis, glutamyl-tRNA => siroheme (module M00846, complete in this genome)
1. L-Glutamyl-tRNA(Glu) <=> (S)-4-Amino-5-oxopentanoate. L-Glutamyl-tRNA(Glu) + NADPH + H+ <=> (S)-4-Amino-5-oxopentanoate + tRNA(Glu) + NADP+ (R04109, EC 1.2.1.70). Catalysed by glutamyl-tRNA reductase: hemA (MSAR_23180).
2. (S)-4-Amino-5-oxopentanoate <=> 5-Aminolevulinate. 5-Aminolevulinate <=> (S)-4-Amino-5-oxopentanoate (R02272, EC 5.4.3.8). Catalysed by glutamate-1-semialdehyde 2,1-aminomutase: MSAR_14540, hemL (MSAR_23350), MSAR_26410.
3. 5-Aminolevulinate <=> Porphobilinogen. 2 5-Aminolevulinate <=> Porphobilinogen + 2 H2O (R00036, EC 4.2.1.24). Catalysed by porphobilinogen synthase: hemB (MSAR_23210).
4. Porphobilinogen <=> Hydroxymethylbilane. 4 Porphobilinogen + H2O <=> Hydroxymethylbilane + 4 Ammonia (R00084, EC 2.5.1.61). Catalysed by hydroxymethylbilane synthase: hemC (MSAR_23190).
5. Hydroxymethylbilane <=> Uroporphyrinogen III. Hydroxymethylbilane <=> Uroporphyrinogen III + H2O (R03165, EC 4.2.1.75). Catalysed by uroporphyrinogen III methyltransferase / synthase: hemD (MSAR_23200).
6. Uroporphyrinogen III <=> Precorrin 2. 2 S-Adenosyl-L-methionine + Uroporphyrinogen III <=> 2 S-Adenosyl-L-homocysteine + Precorrin 2 (R03194, EC 2.1.1.107). Catalysed by uroporphyrin-III C-methyltransferase / precorrin-2 dehydrogenase / sirohydrochlorin ferrochelatase: cysG (MSAR_32310); uroporphyrinogen III methyltransferase / synthase: hemD.
7. Precorrin 2 <=> Sirohydrochlorin. Precorrin 2 + NAD+ <=> Sirohydrochlorin + NADH + H+ (R03947, EC 1.3.1.76). Catalysed by uroporphyrin-III C-methyltransferase / precorrin-2 dehydrogenase / sirohydrochlorin ferrochelatase: cysG.
8. Sirohydrochlorin <=> Siroheme. Siroheme + 2 H+ <=> Fe2+ + Sirohydrochlorin (R02864, EC 4.99.1.4). Catalysed by uroporphyrin-III C-methyltransferase / precorrin-2 dehydrogenase / sirohydrochlorin ferrochelatase: cysG.

Shikimate pathway, phosphoenolpyruvate + erythrose-4P => chorismate (module M00022, complete in this genome)
1. Phosphoenolpyruvate + D-Erythrose 4-phosphate <=> 2-Dehydro-3-deoxy-D-arabino-heptonate 7-phosphate. Phosphoenolpyruvate + D-Erythrose 4-phosphate + H2O <=> 2-Dehydro-3-deoxy-D-arabino-heptonate 7-phosphate + Orthophosphate (R01826, EC 2.5.1.54). Catalysed by 3-deoxy-7-phosphoheptulonate synthase: aroG (MSAR_36090).
2. 2-Dehydro-3-deoxy-D-arabino-heptonate 7-phosphate <=> 3-Dehydroquinate. 2-Dehydro-3-deoxy-D-arabino-heptonate 7-phosphate <=> 3-Dehydroquinate + Orthophosphate (R03083, EC 4.2.3.4). Catalysed by 3-dehydroquinate synthase: aroB (MSAR_44940).
3. 3-Dehydroquinate <=> 3-Dehydroshikimate. 3-Dehydroquinate <=> 3-Dehydroshikimate + H2O (R03084, EC 4.2.1.10). Catalysed by 3-dehydroquinate dehydratase II: aroQ (MSAR_44930).
4. 3-Dehydroshikimate <=> Shikimate. Shikimate + NADP+ <=> 3-Dehydroshikimate + NADPH + H+ (R02413, EC 1.1.1.25). Catalysed by shikimate dehydrogenase: MSAR_07120.
5. Shikimate <=> Shikimate 3-phosphate. ATP + Shikimate <=> ADP + Shikimate 3-phosphate (R02412, EC 2.7.1.71). Catalysed by shikimate kinase: aroK_2 (MSAR_44950).
6. Shikimate 3-phosphate <=> 5-O-(1-Carboxyvinyl)-3-phosphoshikimate. Phosphoenolpyruvate + Shikimate 3-phosphate <=> Orthophosphate + 5-O-(1-Carboxyvinyl)-3-phosphoshikimate (R03460, EC 2.5.1.19). Catalysed by 3-phosphoshikimate 1-carboxyvinyltransferase: aroA (MSAR_03740).
7. 5-O-(1-Carboxyvinyl)-3-phosphoshikimate <=> Chorismate. 5-O-(1-Carboxyvinyl)-3-phosphoshikimate <=> Chorismate + Orthophosphate (R01714, EC 4.2.3.5). Catalysed by chorismate synthase: aroC (MSAR_44960).

Threonine biosynthesis, aspartate => homoserine => threonine (module M00018, complete in this genome)
1. L-Aspartate <=> 4-Phospho-L-aspartate. ATP + L-Aspartate <=> ADP + 4-Phospho-L-aspartate (R00480, EC 2.7.2.4). Catalysed by aspartate kinase: ask (MSAR_12390).
2. 4-Phospho-L-aspartate <=> L-Aspartate 4-semialdehyde. L-Aspartate 4-semialdehyde + Orthophosphate + NADP+ <=> 4-Phospho-L-aspartate + NADPH + H+ (R02291, EC 1.2.1.11). Catalysed by aspartate-semialdehyde dehydrogenase: asd (MSAR_12380).
3. L-Aspartate 4-semialdehyde <=> L-Homoserine. L-Homoserine + NAD+ <=> L-Aspartate 4-semialdehyde + NADH + H+ (R01773, EC 1.1.1.3). Catalysed by homoserine dehydrogenase: MSAR_29760. Alternatively: L-Homoserine + NADP+ <=> L-Aspartate 4-semialdehyde + NADPH + H+ (R01775, EC 1.1.1.3). Catalysed by homoserine dehydrogenase: MSAR_29760.
4. L-Homoserine <=> O-Phospho-L-homoserine. ATP + L-Homoserine <=> ADP + O-Phospho-L-homoserine (R01771, EC 2.7.1.39). Catalysed by homoserine kinase: thrB (MSAR_29780).
5. O-Phospho-L-homoserine <=> L-Threonine. O-Phospho-L-homoserine + H2O <=> L-Threonine + Orthophosphate (R01466, EC 4.2.3.1). Catalysed by threonine synthase: thrC (MSAR_29770).

Lycopene biosynthesis, geranylgeranyl-PP => lycopene (module M00097, complete in this genome)
1. Geranylgeranyl diphosphate <=> Prephytoene diphosphate. 2 Geranylgeranyl diphosphate <=> Diphosphate + Prephytoene diphosphate (R02065, EC 2.5.1.32). Catalysed by 15-cis-phytoene synthase: MSAR_05690, MSAR_34930.
2. Prephytoene diphosphate <=> 15-cis-Phytoene. Prephytoene diphosphate <=> Diphosphate + 15-cis-Phytoene (R04218, EC 2.5.1.32). Catalysed by 15-cis-phytoene synthase: MSAR_05690, MSAR_34930.
3. 15-cis-Phytoene <=> 15,9'-dicis-Phytofluene. Reaction R09653. No gene is listed for this step.
4. 15,9'-dicis-Phytofluene <=> 9,15,9'-tricis-zeta-Carotene. Reaction R09654. No gene is listed for this step.
5. 9,15,9'-tricis-zeta-Carotene <=> 9,9'-dicis-zeta-Carotene. Reaction R09655. No gene is listed for this step.
6. 9,9'-dicis-zeta-Carotene <=> 7,9,9'-tricis-Neurosporene. Reaction R09656. No gene is listed for this step.
7. 7,9,9'-tricis-Neurosporene <=> 7,9,7',9'-tetracis-Lycopene. Reaction R09658. No gene is listed for this step.
8. 7,9,7',9'-tetracis-Lycopene <=> Lycopene. Reaction R07512. No gene is listed for this step.
9. From the product of step 2: 15-cis-Phytoene <=> all-trans-Phytofluene. 15-cis-Phytoene + Acceptor <=> all-trans-Phytofluene + Reduced acceptor (R09692, EC 1.3.99.28, 1.3.99.29, 1.3.99.31). Catalysed by phytoene desaturase: MSAR_05680, MSAR_34920.
10. all-trans-Phytofluene <=> all-trans-zeta-Carotene. all-trans-Phytofluene + Acceptor <=> all-trans-zeta-Carotene + Reduced acceptor (R04787, EC 1.3.99.28, 1.3.99.29, 1.3.99.31). Catalysed by phytoene desaturase: MSAR_05680, MSAR_34920.
11. all-trans-zeta-Carotene <=> all-trans-Neurosporene. all-trans-zeta-Carotene + Reduced acceptor + Oxygen <=> all-trans-Neurosporene + 2 H2O + Acceptor (R04798, EC 1.3.99.26, 1.3.99.28, 1.3.99.31). Catalysed by phytoene desaturase: MSAR_05680, MSAR_34920.
12. all-trans-Neurosporene <=> Lycopene. all-trans-Neurosporene + Reduced acceptor + Oxygen <=> Lycopene + Acceptor + 2 H2O (R04800, EC 1.3.99.26, 1.3.99.31). Catalysed by phytoene desaturase: MSAR_05680, MSAR_34920.

Ornithine-ammonia cycle (module M00978, complete in this genome)
1. Ammonia <=> L-Glutamine. ATP + L-Glutamate + Ammonia <=> ADP + Orthophosphate + L-Glutamine (R00253, EC 6.3.1.2). Catalysed by glutamine synthetase: MSAR_03960, MSAR_31980, glnA_1 (MSAR_35480), glnA_2 (MSAR_35590), glnN (MSAR_46610).
2. L-Glutamine <=> Carbamoyl phosphate. 2 ATP + L-Glutamine + HCO3- + H2O <=> 2 ADP + Orthophosphate + L-Glutamate + Carbamoyl phosphate (R00575, EC 6.3.5.5). Catalysed by carbamoyl-phosphate synthase large subunit: carB (MSAR_44820); carbamoyl-phosphate synthase small subunit: carA (MSAR_44830).
3. Carbamoyl phosphate <=> L-Citrulline. Carbamoyl phosphate + L-Ornithine <=> Orthophosphate + L-Citrulline (R01398, EC 2.1.3.3). Catalysed by ornithine carbamoyltransferase: argF (MSAR_37700).
4. L-Citrulline <=> N-(L-Arginino)succinate. ATP + L-Citrulline + L-Aspartate <=> AMP + Diphosphate + N-(L-Arginino)succinate (R01954, EC 6.3.4.5). Catalysed by argininosuccinate synthase: MSAR_24970, argG (MSAR_37720).
5. N-(L-Arginino)succinate <=> L-Arginine. N-(L-Arginino)succinate <=> Fumarate + L-Arginine (R01086, EC 4.3.2.1). Catalysed by argininosuccinate lyase: argH (MSAR_37730).
6. L-Arginine <=> CO2 + Ammonia. L-Arginine + 2 H2O <=> L-Ornithine + CO2 + 2 Ammonia (R13308, EC 3.5.3.27). Catalysed by arginine dihydrolase: MSAR_25490.

Leucine biosynthesis, 2-oxoisovalerate => 2-oxoisocaproate (module M00432, complete in this genome)
1. 3-Methyl-2-oxobutanoic acid + Acetyl-CoA <=> alpha-Isopropylmalate. alpha-Isopropylmalate + CoA <=> Acetyl-CoA + 3-Methyl-2-oxobutanoic acid + H2O (R01213, EC 2.3.3.13). Catalysed by 2-isopropylmalate synthase: leuA (MSAR_12440).
2. alpha-Isopropylmalate <=> (2R,3S)-3-Isopropylmalate. alpha-Isopropylmalate <=> 2-Isopropylmaleate + H2O (R03968, EC 4.2.1.33). Catalysed by 3-isopropylmalate/(R)-2-methylmalate dehydratase large subunit: leuC (MSAR_48650); 3-isopropylmalate/(R)-2-methylmalate dehydratase small subunit: leuD (MSAR_48640). Then: (2R,3S)-3-Isopropylmalate <=> 2-Isopropylmaleate + H2O (R04001, EC 4.2.1.33). Catalysed by 3-isopropylmalate/(R)-2-methylmalate dehydratase large subunit: leuC; 3-isopropylmalate/(R)-2-methylmalate dehydratase small subunit: leuD.
3. (2R,3S)-3-Isopropylmalate => 4-Methyl-2-oxopentanoate. (2R,3S)-3-Isopropylmalate + NAD+ <=> (2S)-2-Isopropyl-3-oxosuccinate + NADH + H+ (R04426, EC 1.1.1.85). Catalysed by 3-isopropylmalate dehydrogenase: leuB (MSAR_48730). Then: 4-Methyl-2-oxopentanoate + CO2 <=> (2S)-2-Isopropyl-3-oxosuccinate (R01652). Non-enzymatic.

dTDP-L-Rha biosynthesis, Glc-1P => dTDP-L-Rha (module M00793, complete in this genome)
1. D-Glucose 1-phosphate <=> dTDP-glucose. dTTP + D-Glucose 1-phosphate <=> Diphosphate + dTDP-glucose (R02328, EC 2.7.7.24). Catalysed by glucose-1-phosphate thymidylyltransferase: rmlA (MSAR_20590), MSAR_29210.
2. dTDP-glucose <=> dTDP-4-oxo-6-deoxy-D-glucose. dTDP-glucose <=> dTDP-4-oxo-6-deoxy-D-glucose + H2O (R06513, EC 4.2.1.46). Catalysed by dTDP-glucose 4,6-dehydratase: MSAR_29220.
3. dTDP-4-oxo-6-deoxy-D-glucose <=> dTDP-4-dehydro-beta-L-rhamnose (R06514, EC 5.1.3.13). Catalysed by dTDP-4-dehydrorhamnose 3,5-epimerase/reductase: MSAR_29230.
4. dTDP-4-dehydro-beta-L-rhamnose <=> dTDP-L-rhamnose. dTDP-L-rhamnose + NADP+ <=> dTDP-4-dehydro-beta-L-rhamnose + NADPH + H+ (R02777, EC 1.1.1.133). Catalysed by dTDP-4-dehydrorhamnose reductase: MSAR_04290; dTDP-4-dehydrorhamnose 3,5-epimerase/reductase: MSAR_29230.

C10-C20 isoprenoid biosynthesis, bacteria (module M00364, complete in this genome)
1. Dimethylallyl diphosphate + Isopentenyl diphosphate <=> Geranyl diphosphate. Dimethylallyl diphosphate + Isopentenyl diphosphate <=> Diphosphate + Geranyl diphosphate (R01658, EC 2.5.1.1). Catalysed by geranylgeranyl diphosphate synthase, type I: MSAR_05670, MSAR_36130.
2. Geranyl diphosphate + Isopentenyl diphosphate <=> trans,trans-Farnesyl diphosphate. Geranyl diphosphate + Isopentenyl diphosphate <=> Diphosphate + trans,trans-Farnesyl diphosphate (R02003, EC 2.5.1.10). Catalysed by geranylgeranyl diphosphate synthase, type I: MSAR_05670, MSAR_36130.
3. trans,trans-Farnesyl diphosphate + Isopentenyl diphosphate <=> Geranylgeranyl diphosphate. trans,trans-Farnesyl diphosphate + Isopentenyl diphosphate <=> Diphosphate + Geranylgeranyl diphosphate (R02061, EC 2.5.1.29). Catalysed by geranylgeranyl diphosphate synthase, type I: MSAR_05670, MSAR_36130.

Ergothioneine biosynthesis, bacteria, histidine => ergothioneine (module M01062, complete in this genome)
1. L-Glutamate + L-Cysteine => gamma-L-Glutamyl-L-cysteine. ATP + L-Glutamate + L-Cysteine <=> ADP + Orthophosphate + gamma-L-Glutamyl-L-cysteine (R00894, EC 6.3.2.2). Catalysed by glutamate---cysteine ligase: egtA (MSAR_12320).
2. New starting compound: L-Histidine => Hercynine. L-Histidine + 3 S-Adenosyl-L-methionine + H+ <=> Hercynine + 3 S-Adenosyl-L-homocysteine (R01169, EC 2.1.1.44). Catalysed by L-histidine Nalpha-methyltransferase: egtD (MSAR_12290).
3. gamma-L-Glutamyl-L-cysteine + Hercynine => gamma-L-Glutamyl-S-(hercyn-2-yl)-L-cysteine S-oxide. Hercynine + gamma-L-Glutamyl-L-cysteine + Oxygen <=> gamma-L-Glutamyl-S-(hercyn-2-yl)-L-cysteine S-oxide + H2O (R11013, EC 1.14.99.50). Catalysed by gamma-glutamyl hercynylcysteine S-oxide synthase: egtB (MSAR_12310).
4. gamma-L-Glutamyl-S-(hercyn-2-yl)-L-cysteine S-oxide => S-(Hercyn-2-yl)-L-cysteine S-oxide. gamma-L-Glutamyl-S-(hercyn-2-yl)-L-cysteine S-oxide + H2O <=> S-(Hercyn-2-yl)-L-cysteine S-oxide + L-Glutamate (R11021, EC 3.5.1.118). Catalysed by gamma-glutamyl hercynylcysteine S-oxide hydrolase: egtC (MSAR_12300).
5. S-(Hercyn-2-yl)-L-cysteine S-oxide => Ergothioneine. S-(Hercyn-2-yl)-L-cysteine S-oxide + Reduced acceptor <=> Ergothioneine + Pyruvate + Ammonia + Acceptor (R11023, EC 4.4.1.36). Catalysed by hercynylcysteine S-oxide lyase: egtE (MSAR_12280).

Cysteine biosynthesis, serine => cysteine (module M00021, complete in this genome)
1. L-Serine <=> O-Acetyl-L-serine. L-Serine + Acetyl-CoA <=> O-Acetyl-L-serine + CoA (R00586, EC 2.3.1.30). Catalysed by serine O-acetyltransferase: cysE (MSAR_13310).
2. O-Acetyl-L-serine + Hydrogen sulfide <=> L-Cysteine. O-Acetyl-L-serine + Hydrogen sulfide <=> L-Cysteine + Acetate (R00897, EC 2.5.1.47). Catalysed by cysteine synthase: MSAR_11990, cysK (MSAR_13300).

Heme biosynthesis, plants and bacteria, glutamate => heme (module M00121, partly present)
1. L-Glutamate <=> L-Glutamyl-tRNA(Glu). tRNA(Glu) + L-Glutamate + ATP <=> L-Glutamyl-tRNA(Glu) + Diphosphate + AMP (R05578, EC 6.1.1.17). Catalysed by glutamyl-tRNA synthetase: gltX_1 (MSAR_12790), gltX_2 (MSAR_48700).
2. L-Glutamyl-tRNA(Glu) <=> (S)-4-Amino-5-oxopentanoate. Reaction R04109 (hemA), as in step 1 of module M00846.
3. (S)-4-Amino-5-oxopentanoate <=> 5-Aminolevulinate. Reaction R02272 (MSAR_14540, hemL, MSAR_26410), as in step 2 of module M00846.
4. 5-Aminolevulinate <=> Porphobilinogen. Reaction R00036 (hemB), as in step 3 of module M00846.
5. Porphobilinogen <=> Hydroxymethylbilane. Reaction R00084 (hemC), as in step 4 of module M00846.
6. Hydroxymethylbilane <=> Uroporphyrinogen III. Reaction R03165 (hemD), as in step 5 of module M00846.
7. Uroporphyrinogen III <=> Coproporphyrinogen III. Uroporphyrinogen III <=> Coproporphyrinogen III + 4 CO2 (R03197, EC 4.1.1.37). Catalysed by uroporphyrinogen decarboxylase: hemE (MSAR_33850).
8. Coproporphyrinogen III <=> Protoporphyrinogen IX. Reaction R03220 or R06895. No gene is listed for this step.
9. Protoporphyrinogen IX <=> Protoporphyrin. Protoporphyrinogen IX + 3 Oxygen <=> Protoporphyrin + 3 Hydrogen peroxide (R03222, EC 1.3.3.4). Catalysed by protoporphyrinogen/coproporphyrinogen III oxidase: hemG (MSAR_33860).
10. Protoporphyrin <=> Heme. Protoporphyrin + Fe2+ <=> Heme + 2 H+ (R00310, EC 4.98.1.1). Catalysed by protoporphyrin/coproporphyrin ferrochelatase: hemH (MSAR_43930).

Riboflavin biosynthesis, plants and bacteria, GTP => riboflavin/FMN/FAD (module M00125, partly present)
1. GTP <=> 2,5-Diamino-6-(5-phospho-D-ribosylamino)pyrimidin-4(3H)-one. GTP + 4 H2O <=> Formate + 2,5-Diamino-6-(5-phospho-D-ribosylamino)pyrimidin-4(3H)-one + 2 Orthophosphate (R00425, EC 3.5.4.25). Catalysed by 3,4-dihydroxy 2-butanone 4-phosphate synthase / GTP cyclohydrolase II: ribAB (MSAR_44420).
2. 2,5-Diamino-6-(5-phospho-D-ribosylamino)pyrimidin-4(3H)-one <=> 5-Amino-6-(5'-phosphoribosylamino)uracil. 2,5-Diamino-6-(5-phospho-D-ribosylamino)pyrimidin-4(3H)-one + H2O <=> 5-Amino-6-(5'-phosphoribosylamino)uracil + Ammonia (R03459, EC 3.5.4.26). Catalysed by diaminohydroxyphosphoribosylaminopyrimidine deaminase / 5-amino-6-(5-phosphoribosylamino)uracil reductase: ribD (MSAR_44520).
3. 5-Amino-6-(5'-phosphoribosylamino)uracil <=> 5-Amino-6-(5'-phospho-D-ribitylamino)uracil. 5-Amino-6-(5'-phospho-D-ribitylamino)uracil + NADP+ <=> 5-Amino-6-(5'-phosphoribosylamino)uracil + NADPH + H+ (R03458, EC 1.1.1.193). Catalysed by diaminohydroxyphosphoribosylaminopyrimidine deaminase / 5-amino-6-(5-phosphoribosylamino)uracil reductase: ribD.
4. 5-Amino-6-(5'-phospho-D-ribitylamino)uracil <=> 5-Amino-6-(1-D-ribitylamino)uracil. Reaction R07280. No gene is listed for this step.
5. New starting compound: D-Ribulose 5-phosphate <=> L-3,4-Dihydroxybutan-2-one 4-phosphate. D-Ribulose 5-phosphate <=> L-3,4-Dihydroxybutan-2-one 4-phosphate + Formate (R07281, EC 4.1.99.12). Catalysed by 3,4-dihydroxy 2-butanone 4-phosphate synthase / GTP cyclohydrolase II: ribAB.
6. 5-Amino-6-(1-D-ribitylamino)uracil + L-3,4-Dihydroxybutan-2-one 4-phosphate <=> 6,7-Dimethyl-8-(D-ribityl)lumazine. 5-Amino-6-(1-D-ribitylamino)uracil + L-3,4-Dihydroxybutan-2-one 4-phosphate <=> 6,7-Dimethyl-8-(D-ribityl)lumazine + 2 H2O + Orthophosphate (R04457, EC 2.5.1.78). Catalysed by 6,7-dimethyl-8-ribityllumazine synthase: ribH (MSAR_44410).
7. 6,7-Dimethyl-8-(D-ribityl)lumazine <=> Riboflavin. 2 6,7-Dimethyl-8-(D-ribityl)lumazine <=> Riboflavin + 5-Amino-6-(1-D-ribitylamino)uracil (R00066, EC 2.5.1.9). Catalysed by riboflavin synthase: ribE (MSAR_44490).
8. Riboflavin <=> FMN. ATP + Riboflavin <=> ADP + FMN (R00549, EC 2.7.1.26). Catalysed by riboflavin kinase / FMN adenylyltransferase: ribF (MSAR_32590).
9. FMN <=> FAD. ATP + FMN <=> Diphosphate + FAD (R00161, EC 2.7.7.2). Catalysed by riboflavin kinase / FMN adenylyltransferase: ribF.

Menaquinone biosynthesis, chorismate (+ polyprenyl-PP) => menaquinol (module M00116, partly present)
1. Chorismate <=> Isochorismate (R01717, EC 5.4.4.2). Catalysed by isochorismate synthase: MSAR_03560.
2. Isochorismate <=> 2-Succinyl-5-enolpyruvyl-6-hydroxy-3-cyclohexene-1-carboxylate. Isochorismate + 2-Oxoglutarate <=> 2-Succinyl-5-enolpyruvyl-6-hydroxy-3-cyclohexene-1-carboxylate + CO2 (R08165, EC 2.2.1.9). Catalysed by 2-succinyl-5-enolpyruvyl-6-hydroxy-3-cyclohexene-1-carboxylate synthase: menD (MSAR_23770).
3. 2-Succinyl-5-enolpyruvyl-6-hydroxy-3-cyclohexene-1-carboxylate <=> (1R,6R)-6-Hydroxy-2-succinylcyclohexa-2,4-diene-1-carboxylate. Reaction R08166. No gene is listed for this step.
4. (1R,6R)-6-Hydroxy-2-succinylcyclohexa-2,4-diene-1-carboxylate <=> 2-Succinylbenzoate. 2-Succinylbenzoate + H2O <=> (1R,6R)-6-Hydroxy-2-succinylcyclohexa-2,4-diene-1-carboxylate (R04031, EC 4.2.1.113). Catalysed by o-succinylbenzoate synthase: menC_1 (MSAR_23720), menC_2 (MSAR_40340).
5. 2-Succinylbenzoate <=> 2-Succinylbenzoyl-CoA. ATP + 2-Succinylbenzoate + CoA <=> AMP + Diphosphate + 2-Succinylbenzoyl-CoA (R04030, EC 6.2.1.26). Catalysed by o-succinylbenzoate---CoA ligase: menE (MSAR_23570).
6. 2-Succinylbenzoyl-CoA <=> 1,4-Dihydroxy-2-naphthoyl-CoA. 2-Succinylbenzoyl-CoA <=> 1,4-Dihydroxy-2-naphthoyl-CoA + H2O (R07263, EC 4.1.3.36). Catalysed by naphthoate synthase: menB (MSAR_23640).
7. 1,4-Dihydroxy-2-naphthoyl-CoA <=> 1,4-Dihydroxy-2-naphthoate. 1,4-Dihydroxy-2-naphthoyl-CoA + H2O <=> 1,4-Dihydroxy-2-naphthoate + CoA (R07262, EC 3.1.2.28). Catalysed by 1,4-dihydroxy-2-naphthoyl-CoA hydrolase: MSAR_16430, MSAR_39090.
8. 1,4-Dihydroxy-2-naphthoate + all-trans-Polyprenyl diphosphate <=> Demethylmenaquinol. all-trans-Polyprenyl diphosphate + 1,4-Dihydroxy-2-naphthoate <=> Demethylmenaquinol + Diphosphate + CO2 (R10757, EC 2.5.1.74). Catalysed by 1,4-dihydroxy-2-naphthoate polyprenyltransferase: menA (MSAR_23450).
9. Demethylmenaquinol <=> Menaquinol. Demethylmenaquinol + S-Adenosyl-L-methionine <=> Menaquinol + S-Adenosyl-L-homocysteine (R09736, EC 2.1.1.163). Catalysed by demethylmenaquinone methyltransferase / 2-methoxy-6-polyprenyl-1,4-benzoquinol methylase: menG (MSAR_23810).

Lysine biosynthesis, DAP aminotransferase pathway, aspartate => lysine (module M00527, partly present)
1. L-Aspartate <=> 4-Phospho-L-aspartate. Reaction R00480 (ask), as in step 1 of module M00018.
2. 4-Phospho-L-aspartate <=> L-Aspartate 4-semialdehyde. Reaction R02291 (asd), as in step 2 of module M00018.
3. L-Aspartate 4-semialdehyde <=> (2S,4S)-4-Hydroxy-2,3,4,5-tetrahydrodipicolinate. L-Aspartate 4-semialdehyde + Pyruvate <=> (2S,4S)-4-Hydroxy-2,3,4,5-tetrahydrodipicolinate + H2O (R10147, EC 4.3.3.7). Catalysed by 4-hydroxy-tetrahydrodipicolinate synthase: dapA (MSAR_32970).
4. (2S,4S)-4-Hydroxy-2,3,4,5-tetrahydrodipicolinate <=> 2,3,4,5-Tetrahydrodipicolinate. 2,3,4,5-Tetrahydrodipicolinate + NAD+ + H2O <=> (2S,4S)-4-Hydroxy-2,3,4,5-tetrahydrodipicolinate + NADH + H+ (R04198, EC 1.17.1.8). Catalysed by 4-hydroxy-tetrahydrodipicolinate reductase: dapB_2 (MSAR_32110), dapB_3 (MSAR_32800). Alternatively: 2,3,4,5-Tetrahydrodipicolinate + NADP+ + H2O <=> (2S,4S)-4-Hydroxy-2,3,4,5-tetrahydrodipicolinate + NADPH + H+ (R04199, EC 1.17.1.8). Catalysed by 4-hydroxy-tetrahydrodipicolinate reductase: dapB_2, dapB_3.
5. 2,3,4,5-Tetrahydrodipicolinate <=> LL-2,6-Diaminoheptanedioate. Reaction R07613. No gene is listed for this step.
6. LL-2,6-Diaminoheptanedioate <=> meso-2,6-Diaminoheptanedioate (R02735, EC 5.1.1.7). Catalysed by diaminopimelate epimerase: dapF (MSAR_33310).
7. meso-2,6-Diaminoheptanedioate <=> L-Lysine. meso-2,6-Diaminoheptanedioate <=> L-Lysine + CO2 (R00451, EC 4.1.1.20). Catalysed by diaminopimelate decarboxylase: MSAR_06560, lysA_1 (MSAR_14560), lysA_2 (MSAR_29750).

Tryptophan biosynthesis, chorismate => tryptophan (module M00023, partly present)
1. Chorismate <=> Anthranilate. Chorismate + Ammonia <=> Anthranilate + Pyruvate + H2O (R00985, EC 4.1.3.27). Catalysed by anthranilate synthase component I: trpE (MSAR_43290). Alternatively: Chorismate + L-Glutamine <=> Anthranilate + Pyruvate + L-Glutamate (R00986, EC 4.1.3.27). Catalysed by anthranilate synthase component I: trpE.
2. Anthranilate <=> N-(5-Phospho-D-ribosyl)anthranilate. Reaction R01073. No gene is listed for this step.
3. N-(5-Phospho-D-ribosyl)anthranilate <=> 1-(2-Carboxyphenylamino)-1-deoxy-D-ribulose 5-phosphate (R03509, EC 5.3.1.24). Catalysed by phosphoribosyl isomerase A: priA_1.
4. 1-(2-Carboxyphenylamino)-1-deoxy-D-ribulose 5-phosphate <=> Indoleglycerol phosphate. 1-(2-Carboxyphenylamino)-1-deoxy-D-ribulose 5-phosphate <=> Indoleglycerol phosphate + CO2 + H2O (R03508, EC 4.1.1.48). Catalysed by indole-3-glycerol phosphate synthase: trpC (MSAR_43270).
5. Indoleglycerol phosphate <=> L-Tryptophan. L-Serine + Indoleglycerol phosphate <=> L-Tryptophan + D-Glyceraldehyde 3-phosphate + H2O (R02722, EC 4.2.1.20). Catalysed by tryptophan synthase alpha chain: trpA (MSAR_43250); tryptophan synthase beta chain: trpB (MSAR_43260).

Glyoxylate cycle (module M00012, partly present)
1. Acetyl-CoA + Oxaloacetate <=> Citrate. Citrate + CoA <=> Acetyl-CoA + H2O + Oxaloacetate (R00351, EC 2.3.3.1, 2.3.3.5). Catalysed by citrate synthase: gltA (MSAR_08560), citA (MSAR_08600); 2-methylcitrate synthase: gltA1_1 (MSAR_02840), gltA1_2 (MSAR_05290).
2. Citrate <=> cis-Aconitate. Citrate <=> cis-Aconitate + H2O (R01325, EC 4.2.1.3). Catalysed by aconitate hydratase A / 2-methylisocitrate dehydratase: acnA (MSAR_44020).
3. cis-Aconitate <=> Isocitrate. Isocitrate <=> cis-Aconitate + H2O (R01900, EC 4.2.1.3). Catalysed by aconitate hydratase A / 2-methylisocitrate dehydratase: acnA.
